AGORA2 Enterococcus faecalis EnGen0253, a genome-scale metabolic model of Enterococcus faecalis EnGen0253: subsystems with one or two reactions

Cyanoamino acid metabolism
- L-3-Cyanoalanine + 2 H+ ⇌ 3-Aminopropiononitrile + CO2 in the cytosol. 3-cyano-L-alanine carboxy-lyase (3-aminopropiononitrile-forming), encoded by WP_002355939.1.
- (Z)-Phenylacetaldehyde oxime ⇌ Benzyl cyanide + H2O in the cytosol. (Z)-phenylacetaldehyde-oxime hydro-lyase, encoded by WP_002355728.1 or U9C_RS08095.

Carbon fixation pathways in prokaryotes
- 3-hydroxypropanoyl-CoA(4-) ⇌ H2O + acryloyl-CoA(4-) in the cytosol. 3-Hydroxypropionyl-CoA hydro-lyase, encoded by WP_002357164.1.

Aminobenzoate degradation
- 4-nitrophenyl phosphate(2-) + H2O → H+ + phosphate + 4-Hydroxynitrobenzene, p-Nitrophenol in the cytosol. 4-Nitrophenyl phosphate phosphohydrolase (EC 3.1.3.1, 3.1.3.2, 3.1.3.41), encoded by WP_002360109.1 or WP_002371704.1 or U9C_RS18310.
- Benzaldehyde cyanohydrin ⇌ Benzaldehyde + hydrogen cyanide in the cytosol. Mandelonitrile benzaldehyde-lyase, encoded by WP_002388302.1 or WP_002362827.1.

Tropane, piperidine and pyridine alkaloid biosynthesis
- Acetyl-CoA + Pseudotropine ⇌ Acetylpseudotropine + CoA in the cytosol. acetyl-CoA:pseudotropine O-acetyltransferase, encoded by U9C_RS12680.
- Acyl coenzyme A + Pseudotropine ⇌ CoA + H+ + O-Acylpseudotropine in the cytosol. acyl-CoA:pseudotropine O-acyltransferase, encoded by U9C_RS12680.

Atrazine degradation
- Biuret + H2O ⇌ Allophanate + Ammonium in the cytosol. biuret amidohydrolase, encoded by WP_002371656.1 or U9C_RS19105 or WP_002354981.1 or U9C_RS18845.
- Biuret + H2O + H+ ⇌ CO2 + Ammonium + Urea in the cytosol. Biuret amidohydrolase, encoded by U9C_RS18845 or WP_002371656.1 or U9C_RS19105 or WP_002354981.1.

C5-branched dibasic acid metabolism
- (3S)-Citryl-CoA ⇌ Acetyl-CoA + H+ + Oxaloacetate in the cytosol. (3S)-citryl-CoA oxaloacetate-lyase (acetyl-CoA-forming), encoded by WP_002402062.1.
- 2-Oxobutanoate + CO2 ⇌ H+ + Methyloxaloacetate in the cytosol. methyloxaloacetate carboxy-lyase (2-oxobutanoate-forming), encoded by U9C_RS08330 or WP_002358822.1.

Caffeine metabolism
- trans-caffeate + H+ ⇌ 3,4-Dihydroxystyrene + CO2 in the cytosol. Caffeate carboxy-lyase, encoded by WP_002355939.1.

Toluene degradation
- 4-Methylmuconolactone ⇌ 3-Methylmuconolactone in the cytosol. 4-Carboxymethyl-4-methylbut-2-en-1,4-olide methylmutase, encoded by WP_002384434.1.

Nicotine degradation
- 2,3-Dimethylmalate ⇌ Propionate + Pyruvate in the cytosol. 2,3-Dimethylmalate pyruvate-lyase, encoded by WP_002355319.1.

Vitamin C metabolism
- (4R,5S)-4,5,6-trihydroxy-2,3-dioxohexanoate + H2O → CO2 + L-lyxonate in the cytosol. 2, 3-Dioxo-L-Gulonate Decarboxylase (L-Lyxonate-Forming) (EC 4.1.1.-), encoded by WP_002355939.1.
- (4R,5S)-4,5,6-trihydroxy-2,3-dioxohexanoate + H2O → CO2 + L-xylonate in the cytosol. 2, 3-Dioxo-L-Gulonate Decarboxylase (L-Xylonate-Forming) (EC 4.1.1.-), encoded by WP_002355939.1.

Heparan sulfate degradation
- H2O + Lactulose → D-Fructose + D-Galactose in the cytosol. B-galactosidase (Lactulose), encoded by 1158540.3.708_15.peg.

Bile acid metabolism
- Glycodeoxycholic Acid + H2O → deoxycholic acid + Glycine + H+ in the extracellular space. Glycodeoxycholate hydrolysis by bile salt hydrolase (EC 3.5.1.24), encoded by WP_002365033.1 or WP_002366997.1 or WP_002357562.1 or WP_002379907.1 or WP_002398986.1 or U9C_RS19975.
- H2O + Taurodeoxycholic acid → deoxycholic acid + Taurine in the extracellular space. Taurodeoxycholate hydrolysis by bile salt hydrolase (EC 3.5.1.24), encoded by WP_002365033.1 or WP_002366997.1 or WP_002398986.1 or WP_002357562.1 or U9C_RS19975 or WP_002379907.1.

Geraniol degradation
- Geranyl diphosphate + H2O ⇌ (3R)-Linalool + Diphosphate in the cytosol. geranyl-diphosphate diphosphate-lyase [(3R)-linalool-forming], encoded by WP_002355823.1 or U9C_RS08510.
- H2O + NAD+ + trans-Citral ⇌ Geranic acid + 2 H+ + NADH in the cytosol. geranial:NAD+ oxidoreductase, encoded by WP_002381968.1 or U9C_RS10625.

tRNA Charging
- L-Glutamyl-tRNA(Glu) + H+ + NADPH → L-Glutamate 1-semialdehyde + NADP+ + tRNA (Glu) in the cytosol. glutamyl-tRNA reductase (EC 1.2.1.70), no gene assigned.
- ATP + L-glutamate + tRNA (Glu) → AMP + L-Glutamyl-tRNA(Glu) + Diphosphate in the cytosol. Glutamyl-tRNA synthetase (EC 6.1.1.17), encoded by U9C_RS04335.

Tetrahydrobiopterin metabolism
- GTP + H2O → 7,8-dihydroneopterin 3-triphosphate(4-) + Formate + H+ in the cytosol. GTP Cyclohydrolase I (EC 3.5.4.16), encoded by 1158540.3.2882_1.peg.

Xylene degradation
- 2-Hydroxy-3-carboxy-6-oxo-7-methylocta-2,4-dienoate + H+ ⇌ 2-Hydroxy-6-oxo-7-methylocta-2,4-dienoate + CO2 in the cytosol. 2-Hydroxy-3-carboxy-6-oxo-7-methylocta-2,4-dienoate carboxy-lyase, encoded by WP_002355939.1.

Glycosphingolipid metabolism
- gibberellin A1(1-) + H2O → GA2 + D-Galactose in the cytosol. Beta-Galactosidase (EC 3.2.1.23), encoded by WP_002391238.1 or U9C_RS13360 or WP_002360118.1.

Biosynthesis of siderophore group nonribosomal peptides
- H2O + Isochorismate → 2,3-Dihydro-2,3-dihydroxybenzoate + Pyruvate in the cytosol. isochorismatase (EC 3.3.2.1), encoded by WP_002360970.1 or U9C_RS18955.

Lipopolysaccharide biosynthesis
- CTP + 3-Deoxy-D-manno-2-octulosonate → CMP-3-deoxy-D-manno-octulosonate + Diphosphate in the cytosol. 3-deoxy-manno-octulosonate cytidylyltransferase (EC 2.7.7.38), encoded by WP_002359680.1 or U9C_RS15615.
- dTDP-4-dehydro-6-deoxy-L-mannose(2-) + H+ + NADPH ⇌ dTDP-L-rhamnose + NADP+ in the cytosol. dTDP-4-dehydrorhamnose reductase, reversible (EC 1.1.1.133), encoded by U9C_RS14550 or U9C_RS14550.

Histone phosphorylation
- Protein serine ⇌ [Protein]-D-serine in the cytosol. [Protein]-L-serine epimerase, encoded by U9C_RS10345 or WP_002388806.1.
- ATP + Protein histidine → ADP + H+ + Protein N-pros-phosphohistidine in the cytosol. ATP:protein-L-histidine N(pi)-phosphotransferase, encoded by U9C_RS13835 or WP_002357064.1.

Limonene and pinene degradation
- cis-2-Methyl-5-isopropylhexa-2,5-dienal + H2O + NAD+ ⇌ cis-2-Methyl-5-isopropylhexa-2,5-dienoic acid + 2 H+ + NADH in the cytosol. cis-2-Methyl-5-isopropylhexa-2,5-dienal dehydrogenase, encoded by WP_002381968.1 or U9C_RS10625.
- H2O + NAD+ + trans-2-Methyl-5-isopropylhexa-2,5-dienal ⇌ 2 H+ + NADH + trans-2-Methyl-5-isopropylhexa-2,5-dienoic acid in the cytosol. trans-2-Methyl-5-isopropylhexa-2,5-dienal dehydrogenase, encoded by U9C_RS10625 or WP_002381968.1.

Primary amine metabolism
- H2O + N-Methyl-2-oxoglutaramate ⇌ 2-Oxoglutarate + methylammonium in the cytosol. N-Methyl-2-oxoglutaramate methylamidohydrolase, encoded by WP_002386530.1 or WP_002393064.1 or WP_002365352.1 or WP_002361263.1.

Chloroalkane and chloroalkene degradation
- Acetaldehyde + CO2 → H+ + 3-oxopropanoate in the cytosol. 3-oxopropanoate synthase (EC 4.1.1.-), encoded by WP_002355939.1.

Unassigned
- H+ + Oxaloacetate → CO2 + Pyruvate in the cytosol. Oxaloacetate Decarboxylase (EC 1.1.1.38, 1.1.1.40, 4.1.1.-, 4.1.1.3), encoded by U9C_RS04015 or U9C_RS04055 or U9C_RS04050 or U9C_RS04010 or (U9C_RS08330 or WP_002358822.1).
- ATP + D-glycerate → 3-Phospho-D-glycerate + ADP + H+ in the cytosol. ATP:(R)-Glycerate 3-Phosphotransferase Ec:2.7.1.31, encoded by U9C_RS16150 or WP_002356517.1.

Oxidative phosphorylation
- H2O + Diphosphate → H+ + 2 phosphate in the cytosol. Inorganic Diphosphatase (EC 3.6.1.1), encoded by WP_002363976.1 or U9C_RS12440.

Lipoate metabolism
- ATP + Lipoate ⇌ lipoyl-AMP(1-) + Diphosphate in the cytosol. RE1944 (EC 2.3.1.65), encoded by U9C_RS07110 or U9C_RS16915.

Taurine and hypotaurine metabolism
- H2O + Hypotaurine + NAD+ ⇌ H+ + NADH + Taurine in the cytosol. Hypotaurine:NAD+ Oxidoreductase, encoded by WP_002381009.1.
- L-arginine + Taurine ⇌ Ornithine + Taurocyamine in the cytosol. L-arginine:taurine amidinotransferase, encoded by U9C_RS03950 or U9C_RS15035.

CoA catabolism
- N-[(R)-pantothenoyl]-L-cysteinate + ATP ⇌ N-((R)-4-Phosphopantothenoyl)-L-cysteine + ADP + H+ in the cytosol. ATP:Pantothenate 4-Phosphotransferase (EC 2.7.1.33), encoded by U9C_RS04705.

Bile acid synthesis
- NAD+ + 5beta-cholestane-3alpha,7alpha,26-triol ⇌ H+ + NADH + 3alpha,7alpha-dihydroxy-5beta-cholestan-26-al in the cytosol. Alcohol Dehydrogenase Bile Acid Biosynthesis, encoded by U9C_RS08315 or WP_002363992.1 or WP_002365378.1 or U9C_RS12550.